Streptomycin biosynthesis - Aggregatibacter actinomycetemcomitans HK1651
KEGG pathway aah00521
Organism: Aggregatibacter actinomycetemcomitans HK1651 (Prokaryotes > Bacteria > other Gammaproteobacteria > Aggregatibacter)
Derived from the reference map by orthology, which does not show that the pathway is active here.
Class: Metabolism > Biosynthesis of other secondary metabolites

dTDP-L-Rha biosynthesis, Glc-1P => dTDP-L-Rha (module M00793, complete in this genome)
Step 1: D-Glucose 1-phosphate => dTDP-glucose. dTTP + D-Glucose 1-phosphate <=> Diphosphate + dTDP-glucose (R02328, EC 2.7.7.24). Catalysed by glucose-1-phosphate thymidylyltransferase: CF65_02646.
Step 2: dTDP-glucose => dTDP-4-oxo-6-deoxy-D-glucose. dTDP-glucose <=> dTDP-4-oxo-6-deoxy-D-glucose + H2O (R06513, EC 4.2.1.46). Catalysed by dTDP-glucose 4,6-dehydratase: CF65_02623, CF65_02647.
Step 3: dTDP-4-oxo-6-deoxy-D-glucose <=> dTDP-4-dehydro-beta-L-rhamnose (R06514, EC 5.1.3.13). Catalysed by dTDP-4-dehydrorhamnose 3,5-epimerase: CF65_02644.
Step 4: dTDP-4-dehydro-beta-L-rhamnose => dTDP-L-rhamnose. dTDP-L-rhamnose + NADP+ <=> dTDP-4-dehydro-beta-L-rhamnose + NADPH + H+ (R02777, EC 1.1.1.133). Catalysed by dTDP-4-dehydrorhamnose reductase: CF65_02645.

Further reactions
  1D-myo-Inositol 3-phosphate => myo-Inositol. 1D-myo-Inositol 3-phosphate + H2O <=> myo-Inositol + Orthophosphate (R01187, EC 3.1.3.25). Catalysed by myo-inositol-1(or 4)-monophosphatase: CF65_00705, CF65_02793.
  myo-Inositol => 2,4,6/3,5-Pentahydroxycyclohexanone. myo-Inositol + NAD+ <=> 2,4,6/3,5-Pentahydroxycyclohexanone + NADH + H+ (R01183, EC 1.1.1.18). Catalysed by myo-inositol 2-dehydrogenase / D-chiro-inositol 1-dehydrogenase: CF65_02802.

Modules complete in this genome
  dTDP-L-Rha biosynthesis, Glc-1P => dTDP-L-Rha (M00793)
